# Cardiolipin Biosynthesis CL(i-13:0/15:0/19:0/19:0) (SMP0232720)

Organism: Homo sapiens
Category: Metabolite Pathway / Metabolic

## Description
Cardiolipin (CL) is an important component of the inner mitochondrial membrane where it constitutes about 20% of the total lipid composition. It is essential for the optimal function of numerous enzymes that are involved in mitochondrial energy metabolism (Wikipedia). Cardiolipin biosynthesis occurs mainly in the mitochondria, but there also exists an alternative synthesis route for CDP-diacylglycerol that takes place in the endoplasmic reticulum. This second route may supplement this pathway. All membrane-localized enzymes are coloured dark green in the image. First, dihydroxyacetone phosphate (or glycerone phosphate) from glycolysis is used by the cytosolic enzyme glycerol-3-phosphate dehydrogenase [NAD(+)] to synthesize sn-glycerol 3-phosphate. Second, the mitochondrial outer membrane enzyme glycerol-3-phosphate acyltransferase esterifies an acyl-group to the sn-1 position of sn-glycerol 3-phosphate to form 1-acyl-sn-glycerol 3-phosphate (lysophosphatidic acid or LPA). Third, the enzyme 1-acyl-sn-glycerol-3-phosphate acyltransferase converts LPA into phosphatidic acid (PA or 1,2-diacyl-sn-glycerol 3-phosphate) by esterifying an acyl-group to the sn-2 position of the glycerol backbone. PA is then transferred to the inner mitochondrial membrane to continue cardiolipin synthesis. Fourth, magnesium-dependent phosphatidate cytidylyltransferase catalyzes the conversion of PA into CDP-diacylglycerol. Fifth, CDP-diacylglycerol--glycerol-3-phosphate 3-phosphatidyltransferase synthesizes phosphatidylglycerophosphate (PGP). Sixth, phosphatidylglycerophosphatase and protein-tyrosine phosphatase dephosphorylates PGP to form phosphatidylglycerol (PG). Last, cardiolipin synthase catalyzes the synthesis of cardiolipin by transferring a phosphatidyl group from a second CDP-diacylglycerol to PG. It requires a divalent metal cation cofactor.

## Reactions among these elements
1. Dihydroxyacetone phosphate + NADH => Glycerol 3-phosphate + NAD; catalyst: Glycerol-3-phosphate dehydrogenase [NAD(+)], cytoplasmic (GPD1)
2. Isotridecanoyl-CoA + Glycerol 3-phosphate => Coenzyme A + LysoPA(i-13:0/0:0); catalyst: Glycerol-3-phosphate acyltransferase (GPAM)

## Proteins
Glycerol-3-phosphate dehydrogenase [NAD(+)], cytoplasmic (GPD1, P21695); 1-Acyl-sn-glycerol-3-phosphate acyltransferase epsilon (AGPAT5, Q9NUQ2); Phosphatidate cytidylyltransferase 2 (CDS2, O95674); CDP-diacylglycerol--glycerol-3-phosphate 3-phosphatidyltransferase, mitochondrial (PGS1, Q32NB8); Phosphatidylglycerophosphatase and protein-tyrosine phosphatase 1 (PTPMT1, Q8WUK0); Cardiolipin synthase (CRLS1, Q9UJA2); Glycerol-3-phosphate acyltransferase

## Genes in the diagram
GPAM

## Metabolites
CDP-DG(19:0/19:0); Coenzyme A; Cytidine monophosphate; Cytidine triphosphate; Dihydroxyacetone phosphate; Glycerol 3-phosphate; Hydrogen Ion; Isotridecanoyl-CoA; LysoPA(i-13:0/0:0); NAD; NADH; Pentadecanoyl-CoA; PG(16:0/16:0); Phosphate; Pyrophosphate; Water

## References
PMID 16678169, PMID 21173190, PMID 22409430, PMID 18238778, PMID 24549054, PMID 7772607, PMID 14702039, PMID 17974005